blankName (saracardoso/Metabolic_Models): Omega-6 fatty acid metabolism
Organism: Homo sapiens
39 reactions and 38 genes.

- H+ + linoleoyl-CoA + NADPH + O2 -> gamma-linolenoyl-CoA + 2 H2O + NADP+ in the cytosol. MAR02368 (EC 1.14.19.3), encoded by FADS2 or FADS1 or FADS3. Closed in the default model.
- gamma-linolenoyl-CoA + H+ + malonyl-CoA -> 3-oxo-dihomo-gamma-linolenoyl-CoA + CO2 + CoA in the cytosol. MAR02371 (EC 2.3.1.199), encoded by ELOVL5 or ELOVL1 or ELOVL4 or ELOVL3 or ELOVL7 or ELOVL6 or ELOVL2. PMID 10970790, 10970790.
- 3-oxo-dihomo-gamma-linolenoyl-CoA + H+ + NADPH -> 3(S)-hydroxy-dihomo-gamma-linolenoyl-CoA + NADP+ in the cytosol. MAR02374, no gene assigned.
- 3(S)-hydroxy-dihomo-gamma-linolenoyl-CoA -> H2O + trans-2-cis,cis,cis-8,11,14-eicosatetraenoyl-CoA in the cytosol. MAR02376, no gene assigned.
- H+ + NADPH + trans-2-cis,cis,cis-8,11,14-eicosatetraenoyl-CoA -> dihomo-gamma-linolenoyl-CoA + NADP+ in the cytosol. MAR02378 (EC 1.3.1.93), encoded by TECR or TECRL. PMID 10970790, 10970790.
- dihomo-gamma-linolenoyl-CoA + H+ + NADPH + O2 -> arachidonyl-CoA + 2 H2O + NADP+ in the cytosol. MAR02380 (EC 1.14.19.-), encoded by FADS2 or FADS1 or FADS3. Closed in the default model.
- arachidonyl-CoA + H+ + malonyl-CoA -> 3-oxo-docosa-7,10,13,16-all-cis-tetraenoyl-CoA + CO2 + CoA in the cytosol. MAR02383 (EC 2.3.1.199), encoded by ELOVL5 or ELOVL1 or ELOVL4 or ELOVL3 or ELOVL7 or ELOVL6 or ELOVL2. PMID 10970790, 10970790.
- 3-oxo-docosa-7,10,13,16-all-cis-tetraenoyl-CoA + H+ + NADPH -> 3(S)-hydroxy-docosa-7,10,13,16-all-cis-tetraenoyl-CoA + NADP+ in the cytosol. MAR02387 (EC 1.1.1.330), encoded by HSD17B12. PMID 10970790, 10970790.
- 3(S)-hydroxy-docosa-7,10,13,16-all-cis-tetraenoyl-CoA -> (2E,7Z,10Z,13Z,16Z)-docosapentaenoyl-CoA + H2O in the cytosol. MAR02389 (EC 4.2.1.134), encoded by HACD3 or HIGD2A or HACD1 or HACD4 or HACD2. PMID 10970790, 10970790.
- (2E,7Z,10Z,13Z,16Z)-docosapentaenoyl-CoA + H+ + NADPH -> (7Z,10Z,13Z,16Z)-docosatetraenoyl-CoA + NADP+ in the cytosol. MAR02391, no gene assigned.
- (7Z,10Z,13Z,16Z)-docosatetraenoyl-CoA + H+ + NADPH + O2 -> (4Z,7Z,10Z,13Z,16Z)-docosapentaenoyl-CoA + 2 H2O + NADP+ in the cytosol. MAR02393, no gene assigned. Closed in the default model.
- (7Z,10Z,13Z,16Z)-docosatetraenoyl-CoA + H+ + malonyl-CoA -> 3-oxo-tetracosa-9,12,15,18-all-cis-tetraenoyl-CoA + CO2 + CoA in the cytosol. MAR02395 (EC 2.3.1.199), encoded by ELOVL5 or ELOVL1 or ELOVL4 or ELOVL3 or ELOVL7 or ELOVL6 or ELOVL2.
- 3-oxo-tetracosa-9,12,15,18-all-cis-tetraenoyl-CoA + H+ + NADPH -> 3(S)-hydroxy-tetracosa-12,15,18,21-all-cis-tetraenoyl-CoA + NADP+ in the cytosol. MAR02397 (EC 1.1.1.330), encoded by HSD17B12. PMID 10970790, 10970790.
- 3(S)-hydroxy-tetracosa-12,15,18,21-all-cis-tetraenoyl-CoA -> 2-trans-9,12,15,18-all-cis-tetracosapentaenoyl-CoA + H2O in the cytosol. MAR02399 (EC 4.2.1.134), encoded by HACD3 or HIGD2A or HACD1 or HACD4 or HACD2. PMID 10970790, 10970790.
- 2-trans-9,12,15,18-all-cis-tetracosapentaenoyl-CoA + H+ + NADPH -> (9Z,12Z,15Z,18Z)-tetracosatetraenoyl-CoA + NADP+ in the cytosol. MAR02401 (EC 1.3.1.93), encoded by TECR or TECRL. PMID 10970790, 10970790.
- (9Z,12Z,15Z,18Z)-tetracosatetraenoyl-CoA + H+ + NADPH + O2 -> (6Z,9Z,12Z,15Z,18Z)-tetracosapentaenoyl-CoA + 2 H2O + NADP+ in the cytosol. MAR02403, no gene assigned. Closed in the default model.
- dihomo-gamma-linolenoyl-CoA + H+ + malonyl-CoA -> 3-oxo-docosa-cis,cis,cis-10,13,16-trienoyl-CoA + CO2 + CoA in the cytosol. MAR02415 (EC 2.3.1.199), encoded by ELOVL5 or ELOVL1 or ELOVL4 or ELOVL3 or ELOVL7 or ELOVL6 or ELOVL2. PMID 10970790, 10970790.
- 3-oxo-docosa-cis,cis,cis-10,13,16-trienoyl-CoA + H+ + NADPH -> 3(S)-hydroxy-10,13,16-all-cis-docosatrienoyl-CoA + NADP+ in the cytosol. MAR02417 (EC 1.1.1.330), encoded by HSD17B12. PMID 10970790, 10970790.
- 3(S)-hydroxy-10,13,16-all-cis-docosatrienoyl-CoA -> H2O + trans,cis,cis,cis-2,10,13,16-docosatetraenoyl-CoA in the cytosol. MAR02419 (EC 4.2.1.134), encoded by HACD3 or HIGD2A or HACD1 or HACD4 or HACD2. PMID 10970790, 10970790.
- H+ + NADPH + trans,cis,cis,cis-2,10,13,16-docosatetraenoyl-CoA -> 10,13,16-docosatrienoyl-CoA + NADP+ in the cytosol. MAR02421 (EC 1.3.1.93), encoded by TECR or TECRL. PMID 10970790, 10970790.
- (6Z,9Z,12Z,15Z,18Z)-tetracosapentaenoyl-CoA + O2 -> H2O2 + trans-2-all-cis-6,9,12,15,18-tetracosahexaenoyl-CoA in the peroxisome. MAR02408 (EC 1.3.3.6), encoded by ACOX3 or ACOX1. PMID 11734209, 11734209.
- H2O + trans-2-all-cis-6,9,12,15,18-tetracosahexaenoyl-CoA -> 3(S)-hydroxy-tetracosa-6,9,12,15,18-all-cis-pentaenoyl-CoA in the peroxisome. MAR02409 (EC 4.2.1.17), encoded by HADHA and EHHADH and ECI1 and ECI2. PMID 11734209, 11734209.
- 3(S)-hydroxy-tetracosa-6,9,12,15,18-all-cis-pentaenoyl-CoA + NAD+ -> 3-oxo-all-cis-6,9,12,15,18-tetracosapentaenoyl-CoA + H+ + NADH in the peroxisome. MAR02410 (EC 1.1.1.35, 1.1.1.211), encoded by ACAA1 and EHHADH and HSD17B4. PMID 11734209, 11734209.
- 3-oxo-all-cis-6,9,12,15,18-tetracosapentaenoyl-CoA + CoA -> (4Z,7Z,10Z,13Z,16Z)-docosapentaenoyl-CoA + acetyl-CoA in the peroxisome. MAR02411 (EC 2.3.1.16), encoded by ACAA1 and MYO5B. PMID 11734209, 11734209.
- H+ + linoleoyl-CoA + malonyl-CoA -> 3-oxoeicosa-cis,cis-11,14-dienoyl-CoA + CO2 + CoA in the cytosol. MAR02423 (EC 2.3.1.199), encoded by ELOVL5 or ELOVL1 or ELOVL4 or ELOVL3 or ELOVL7 or ELOVL6 or ELOVL2. PMID 10970790, 10970790.
- 3-oxoeicosa-cis,cis-11,14-dienoyl-CoA + H+ + NADPH -> (3S)-hydroxy-eicosa-cis,cis-11,14-dienoyl-CoA + NADP+ in the cytosol. MAR02426 (EC 1.1.1.330), encoded by HSD17B12. PMID 10970790, 10970790.
- (3S)-hydroxy-eicosa-cis,cis-11,14-dienoyl-CoA -> H2O + trans,cis,cis-2,11,14-eicosatrienoyl-CoA in the cytosol. MAR02428 (EC 4.2.1.134), encoded by HACD3 or HIGD2A or HACD1 or HACD4 or HACD2. PMID 10970790, 10970790.
- H+ + NADPH + trans,cis,cis-2,11,14-eicosatrienoyl-CoA -> (11Z,14Z)-eicosadienoyl-CoA + NADP+ in the cytosol. MAR02430 (EC 1.3.1.93), encoded by TECR or TECRL. PMID 10970790, 10970790.
- (11Z,14Z)-eicosadienoyl-CoA + H+ + malonyl-CoA -> 3-oxodocasa-cis,cis-13,16-dienoyl-CoA + CO2 + CoA in the cytosol. MAR02433 (EC 2.3.1.199), encoded by ELOVL5 or ELOVL1 or ELOVL4 or ELOVL3 or ELOVL7 or ELOVL6 or ELOVL2. PMID 10970790, 10970790.
- 3-oxodocasa-cis,cis-13,16-dienoyl-CoA + H+ + NADPH -> (3S)-hydroxy-docasa-cis,cis-13,16-dienoyl-CoA + NADP+ in the cytosol. MAR02434 (EC 1.1.1.330), encoded by HSD17B12. PMID 10970790, 10970790.
- (3S)-hydroxy-docasa-cis,cis-13,16-dienoyl-CoA -> H2O + trans,cis,cis-2,13,16-docasatrienoyl-CoA in the cytosol. MAR02435 (EC 4.2.1.134), encoded by HACD3 or HIGD2A or HACD1 or HACD4 or HACD2. PMID 10970790, 10970790.
- H+ + NADPH + trans,cis,cis-2,13,16-docasatrienoyl-CoA -> (13Z,16Z)-docosadienoyl-CoA + NADP+ in the cytosol. MAR02436 (EC 1.3.1.93), encoded by TECR or TECRL. PMID 10970790, 10970790.
- FAD + gamma-linolenoyl-CoA -> (2E,6Z,9Z,12Z)-octadecatetraenoyl-CoA + FADH2 in the mitochondria. MAR03452 (EC 1.3.8.7, 1.3.8.8, 1.3.8.9, 1.3.99.-), encoded by ACADVL or ACADL or ACADM or ACAD9. PMID 10407780, 7775433.
- (2E,6Z,9Z,12Z)-octadecatetraenoyl-CoA + H2O -> 3(S)-hydroxy-(6Z,9Z,12Z)-octadecatrienoyl-CoA in the mitochondria. MAR03453 (EC 4.2.1.17), encoded by HADHA and EHHADH and ECHS1. PMID 10407780, 7775433.
- 3(S)-hydroxy-(6Z,9Z,12Z)-octadecatrienoyl-CoA + NAD+ <-> 3-oxo-(6Z,9Z,12Z)-octadecatrienoyl-CoA + H+ + NADH in the mitochondria. MAR03454 (EC 1.1.1.35, 1.1.1.211), encoded by HSD17B10 and HADHA and HADH. PMID 10407780, 7775433.
- (4Z,7Z,10Z)-hexadecatrienoyl-CoA + acetyl-CoA <-> 3-oxo-(6Z,9Z,12Z)-octadecatrienoyl-CoA + CoA in the mitochondria. MAR03455 (EC 2.3.1.16, 1.1.1.211), encoded by HADHA and HADHB and ACAA2. PMID 10407780, 7775433.
- (4Z,7Z,10Z)-hexadecatrienoyl-CoA + O2 -> (2E,4Z,7Z,10Z)-hexadecatetraenoyl-CoA + H2O2 in the mitochondria. MAR03456 (EC 1.3.8.7, 1.3.8.8, 1.3.8.9, 1.3.99.-), encoded by ACADVL or ACADL or ACADM or ACAD9. PMID 10407780, 7775433.
- (2E,4Z,7Z,10Z)-hexadecatetraenoyl-CoA + H+ + NADPH <-> (3Z,7Z,10Z)-hexadecatrienoyl-CoA + NADP+ in the mitochondria. MAR03457 (EC 1.3.1.34), encoded by DECR1 or DECR2. PMID 10407780, 7775433.
- (3Z,7Z,10Z)-hexadecatrienoyl-CoA -> trans,cis,cis-2,7,10-hexadecatrienoyl-CoA in the mitochondria. MAR03458 (EC 5.3.3.8), encoded by ECI1 or ECI2. PMID 10407780, 7775433.